1229492.3 (emmamglass/PATHGENN): genome-scale metabolic model of Staphylococcus aureus 08BA02176
File 1229492.3.sbml in the GitHub repository emmamglass/PATHGENN.

The model has 1158 reactions, 1226 metabolites and 868 genes. Metabolites by compartment: cytosol 1188, extracellular 38.
The model file names no subsystems; reactions are grouped by the subsystem or pathway that their identifiers have in BiGG, VMH, KEGG or MetaCyc, so a group may be only a fragment of its pathway.

Subsystems (reactions, genes):
- Reactions with no subsystem: 101, 119
- Purine metabolism: 82, 76
- Pyrimidine metabolism: 70, 54
- Exchange and demand reactions: 43, 0
- Fatty acid biosynthesis: 39, 18
- Transport: 34, 0
- Arginine and proline metabolism: 33, 40
- Glycolysis / Gluconeogenesis: 31, 54
- Glycine, serine and threonine metabolism: 28, 33
- Cysteine and methionine metabolism: 24, 27
- Porphyrin and chlorophyll metabolism: 21, 29
- Ubiquinone and other terpenoid-quinone biosynthesis: 21, 22
- Metabolism of xenobiotics by cytochrome P450: 20, 6
- Pentose phosphate pathway: 19, 28
- Phenylalanine, tyrosine and tryptophan biosynthesis: 19, 24
- Fatty acid elongation: 19, 5
- Amino sugar and nucleotide sugar metabolism: 18, 23
- Alanine, aspartate and glutamate metabolism: 18, 23
- Folate biosynthesis: 16, 14
- Valine, leucine and isoleucine biosynthesis: 16, 9
- Glycerophospholipid metabolism: 16, 21
- Pantothenate and CoA biosynthesis: 15, 14
- Histidine metabolism: 15, 18
- Pyruvate metabolism: 14, 25
- Valine, leucine and isoleucine degradation: 14, 11
- Nicotinate and nicotinamide metabolism: 14, 17
- One carbon pool by folate: 13, 11
- Galactose metabolism: 13, 19
- Starch and sucrose metabolism: 12, 15
- Tryptophan metabolism: 12, 16
- Citrate cycle (TCA cycle): 12, 15
- Phenylalanine metabolism: 12, 19
- Terpenoid backbone biosynthesis: 12, 12
- Lysine biosynthesis: 10, 15
- Riboflavin metabolism: 10, 15
- Drug metabolism - other enzymes: 10, 11
- Methane metabolism: 9, 10
- Thiamine metabolism: 9, 12
- Fructose and mannose metabolism: 9, 16
- Peptidoglycan biosynthesis: 9, 10
- Pentose and glucuronate interconversions: 9, 13
- Glycerolipid metabolism: 9, 18
- Glutathione metabolism: 8, 6
- Benzoate degradation: 8, 10
- Chlorocyclohexane and chlorobenzene degradation: 8, 7
- Glyoxylate and dicarboxylate metabolism: 7, 18
- Fatty Acid Degradation: 7, 13
- Vitamin B6 metabolism: 7, 8
- Propanoate metabolism: 7, 10
- Selenocompound metabolism: 7, 24
- Limonene and pinene degradation: 6, 10
- Butanoate metabolism: 6, 5
- Glucosinolate biosynthesis: 6, 1
- Biotin metabolism: 6, 6
- Streptomycin biosynthesis: 5, 12
- beta-Alanine metabolism: 5, 7
- Sulfur metabolism: 4, 9
- Chloroalkane and chloroalkene degradation: 4, 8
- Aminobenzoate degradation: 4, 5
- Nitrotoluene degradation: 4, 2
- D-Alanine metabolism: 4, 8
- Nitrogen metabolism: 4, 12
- Drug metabolism - cytochrome P450: 4, 6
- Primary bile acid biosynthesis: 4, 1
- Inositol phosphate metabolism: 3, 4
- Tyrosine metabolism: 3, 6
- Ascorbate and aldarate metabolism: 3, 11
- Cyanoamino acid metabolism: 3, 2
- D-Arginine and D-ornithine metabolism: 3, 2
- D-Glutamine and D-glutamate metabolism: 3, 4
- Xylene degradation: 3, 3
- Taurine and hypotaurine metabolism: 3, 4
- alpha-Linolenic acid metabolism: 3, 1
- Styrene degradation: 3, 5
- Carotenoid biosynthesis: 3, 2
- staphyloxanthin biosynthesis: 3, 1
- Carbon fixation in photosynthetic organisms: 2, 4
- Phenylpropanoid biosynthesis: 2, 2
- Lipoic acid metabolism: 2, 4
- molybdenum cofactor biosynthesis: 2, 4
- Naphthalene degradation: 2, 4
- Lipopolysaccharide biosynthesis: 2, 2
- Aminoacyl-tRNA biosynthesis: 2, 3
- Caprolactam degradation: 2, 6
- Fluorobenzoate degradation: 2, 1
- Toluene degradation: 2, 1
- Ether lipid metabolism: 2, 2
- Geraniol degradation: 2, 1
- Sphingolipid metabolism: 2, 2
- Arachidonic acid metabolism: 2, 2
- fatty acid beta-oxidation II (peroxisome): 2, 1
- thiazole biosynthesis III (eukaryotes): 2, 0
- 4-hydroxyphenylacetate degradation: 1, 1
- Biosynthesis of ansamycins: 1, 2
- Synthesis and degradation of ketone bodies: 1, 2
- Penicillin and cephalosporin biosynthesis: 1, 1
- trehalose degradation I (low osmolarity): 1, 1
- beta-alanine biosynthesis II: 1, 3
- pyruvate fermentation to acetate and lactate I: 1, 5
- superpathway of cytosolic glycolysis (plants), pyruvate dehydrogenase and TCA cycle: 1, 4
- Steroid degradation: 1, 1
- enterobacterial common antigen biosynthesis: 1, 1
- Biosynthesis of unsaturated fatty acids: 1, 5
- Retinol metabolism: 1, 3
- glycerol degradation V: 1, 5
- Butirosin and neomycin biosynthesis: 1, 4
- superpathway of seleno-compound metabolism: 1, 3
- unsaturated, even numbered fatty acid beta-oxidation: 1, 1
- Lysine degradation: 1, 1
- citrate lyase activation: 1, 1
- Polyketide sugar unit biosynthesis: 1, 1
- C5-Branched dibasic acid metabolism: 1, 2
- Ethylbenzene degradation: 1, 1
- Steroid hormone biosynthesis: 1, 1
- Steroid biosynthesis: 1, 1
- N-Glycan biosynthesis: 1, 1
- Phosphonate and phosphinate metabolism: 1, 1
- ribose phosphorylation: 1, 1
- Carbon fixation pathways in prokaryotes: 1, 1
- base-degraded thiamine salvage: 1, 1
- superpathway of fatty acid biosynthesis II (plant): 1, 0
- rubber biosynthesis: 1, 0
- poly(ribitol phosphate) wall teichoic acid biosynthesis I (B. subtilis): 1, 0
- iron reduction and absorption: 1, 0
- L-lysine biosynthesis I: 1, 0
- superpathway of phospholipid biosynthesis I (bacteria): 1, 0
- C4 photosynthetic carbon assimilation cycle, NAD-ME type: 1, 0

Biomass reaction Biomass Reaction: 0.4 Protein biosynthesis + 0.15 RNA transcription + 0.05 DNA replication + 0.05 Lipid + 0.2 Cell Wall polymer + 0.2 Cofactor Pool + 20 H2O + 20 ATP => Biomass + 20 ADP + 20 Phosphate